Arginine and proline metabolism - Thermotoga sp. Cell2
KEGG pathway thz00330
Organism: Thermotoga sp. Cell2 (Prokaryotes > Bacteria > Thermotogota > Thermotoga)
The steps and any description are KEGG's general ones. This genome's genes are matched to them by orthology.
Only part of this genome's gene assignments is listed here.
Class: Metabolism > Amino acid metabolism

Polyamine biosynthesis, arginine => agmatine => putrescine => spermidine (module M00133, partly present)
(1) L-Arginine => Agmatine. Reaction R00566.
(2) Agmatine => Putrescine. Reaction R01157.
(3) New starting compound: S-Adenosyl-L-methionine => S-Adenosylmethioninamine. S-Adenosyl-L-methionine + H+ <=> S-Adenosylmethioninamine + CO2 (R00178, EC 4.1.1.50). Catalysed by S-adenosylmethionine decarboxylase: CELL2_01435.
(4) S-Adenosylmethioninamine + Putrescine => Spermidine. S-Adenosylmethioninamine + Putrescine <=> 5'-Methylthioadenosine + Spermidine (R01920, EC 2.5.1.16). Catalysed by spermidine synthase: CELL2_01440.

Proline biosynthesis, glutamate => proline (module M00015, partly present)
(1) L-Glutamate => L-Glutamyl 5-phosphate. Reaction R00239.
(2) L-Glutamyl 5-phosphate => L-Glutamate 5-semialdehyde. L-Glutamate 5-semialdehyde + Orthophosphate + NADP+ <=> L-Glutamyl 5-phosphate + NADPH + H+ (R03313, EC 1.2.1.41). Catalysed by glutamate-5-semialdehyde dehydrogenase: proA (CELL2_03290).
(3) L-Glutamate 5-semialdehyde <=> (S)-1-Pyrroline-5-carboxylate. L-Glutamate 5-semialdehyde <=> (S)-1-Pyrroline-5-carboxylate + H2O (R03314). Non-enzymatic.
(4) (S)-1-Pyrroline-5-carboxylate <=> L-Proline. L-Proline + NADP+ <=> (S)-1-Pyrroline-5-carboxylate + NADPH + H+ (R01251, EC 1.5.1.2). Catalysed by pyrroline-5-carboxylate reductase: CELL2_01855.

Further reactions
- (S)-1-Pyrroline-5-carboxylate <=> L-Proline. L-Proline + NAD+ <=> (S)-1-Pyrroline-5-carboxylate + NADH + H+ (R01248, EC 1.5.1.2). Catalysed by pyrroline-5-carboxylate reductase: CELL2_01855.
- L-Ornithine => Putrescine. L-Ornithine <=> Putrescine + CO2 (R00670, EC 4.1.1.17). Catalysed by ornithine decarboxylase: CELL2_04795.
- 4-Guanidinobutanamide => 4-Guanidinobutanoate. 4-Guanidinobutanamide + H2O <=> 4-Guanidinobutanoate + Ammonia (R03180, EC 3.5.1.4). Catalysed by amidase: CELL2_04170.
- L-1-Pyrroline-3-hydroxy-5-carboxylate => Hydroxyproline. Hydroxyproline + NAD+ <=> L-1-Pyrroline-3-hydroxy-5-carboxylate + NADH + H+ (R03291, EC 1.5.1.2). Catalysed by pyrroline-5-carboxylate reductase: CELL2_01855.
- L-1-Pyrroline-3-hydroxy-5-carboxylate => Hydroxyproline. Hydroxyproline + NADP+ <=> L-1-Pyrroline-3-hydroxy-5-carboxylate + NADPH + H+ (R03293, EC 1.5.1.2). Catalysed by pyrroline-5-carboxylate reductase: CELL2_01855.
- L-erythro-4-Hydroxyglutamate => (4R)-4-Hydroxy-2-oxoglutarate. L-erythro-4-Hydroxyglutamate + 2-Oxoglutarate <=> (4R)-4-Hydroxy-2-oxoglutarate + L-Glutamate (R05052, EC 2.6.1.1). Catalysed by aspartate aminotransferase: CELL2_05760, CELL2_07815.
